# Biosynthesis of amino acids - Apis laboriosa (Himalayan honeybee)
KEGG pathway alab01230
Organism: Apis laboriosa (Himalayan honeybee) (Eukaryotes > Animals > Insects > Hymenoptera)
Genes are placed on KEGG's reference pathway by orthology. The organism may not use every step.
Class: Pathway map

Glycolysis, core module involving three-carbon compounds (module M00002, complete in this genome):
(1) Glycerone phosphate <=> D-Glyceraldehyde 3-phosphate. D-Glyceraldehyde 3-phosphate <=> Glycerone phosphate (R01015, EC 5.3.1.1). Catalysed by triosephosphate isomerase (TIM): Tpi (122717739).
(2) D-Glyceraldehyde 3-phosphate <=> 3-Phospho-D-glyceroyl phosphate. D-Glyceraldehyde 3-phosphate + Orthophosphate + NAD+ <=> 3-Phospho-D-glyceroyl phosphate + NADH + H+ (R01061, EC 1.2.1.12). Catalysed by glyceraldehyde 3-phosphate dehydrogenase (phosphorylating): 122712036.
(3) 3-Phospho-D-glyceroyl phosphate <=> 3-Phospho-D-glycerate. ATP + 3-Phospho-D-glycerate <=> ADP + 3-Phospho-D-glyceroyl phosphate (R01512, EC 2.7.2.3). Catalysed by phosphoglycerate kinase: Pgk (122717700).
(4) 3-Phospho-D-glycerate <=> 2-Phospho-D-glycerate. 2-Phospho-D-glycerate <=> 3-Phospho-D-glycerate (R01518, EC 5.4.2.11). Catalysed by 2,3-bisphosphoglycerate-dependent phosphoglycerate mutase: Pglym78 (122713704).
(5) 2-Phospho-D-glycerate <=> Phosphoenolpyruvate. 2-Phospho-D-glycerate <=> Phosphoenolpyruvate + H2O (R00658, EC 4.2.1.11). Catalysed by enolase 1/2/3: Eno (122717609), 122719665.
(6) Phosphoenolpyruvate => Pyruvate. ATP + Pyruvate <=> ADP + Phosphoenolpyruvate (R00200, EC 2.7.1.40). Catalysed by pyruvate kinase: 122719860, 122720044.

Pentose phosphate pathway, non-oxidative phase, fructose-6P => ribose-5P (module M00007, complete in this genome):
(1) D-Fructose 6-phosphate + D-Glyceraldehyde 3-phosphate <=> D-Erythrose 4-phosphate + D-Xylulose 5-phosphate (R01067, EC 2.2.1.1). Catalysed by transketolase: 122719896.
(2) D-Erythrose 4-phosphate + D-Fructose 6-phosphate <=> Sedoheptulose 7-phosphate + D-Glyceraldehyde 3-phosphate. Sedoheptulose 7-phosphate + D-Glyceraldehyde 3-phosphate <=> D-Erythrose 4-phosphate + D-Fructose 6-phosphate (R08575, EC 2.2.1.2). Catalysed by transaldolase: Taldo (122711500).
(3) Sedoheptulose 7-phosphate + D-Glyceraldehyde 3-phosphate <=> D-Ribose 5-phosphate + D-Xylulose 5-phosphate (R01641, EC 2.2.1.1). Catalysed by transketolase: 122719896.
(4) D-Xylulose 5-phosphate <=> D-Ribulose 5-phosphate. D-Ribulose 5-phosphate <=> D-Xylulose 5-phosphate (R01529, EC 5.1.3.1). Catalysed by ribulose-phosphate 3-epimerase: Rpe (122719646).
(5) D-Ribulose 5-phosphate <=> D-Ribose 5-phosphate. D-Ribose 5-phosphate <=> D-Ribulose 5-phosphate (R01056, EC 5.3.1.6). Catalysed by ribose 5-phosphate isomerase A: Rpi (122713811).

Citrate cycle, first carbon oxidation, oxaloacetate => 2-oxoglutarate (module M00010, complete in this genome):
(1) Oxaloacetate + Acetyl-CoA => Citrate. Citrate + CoA <=> Acetyl-CoA + H2O + Oxaloacetate (R00351, EC 2.3.3.1). Catalysed by citrate synthase: 122714116, kdn (122720833).
(2) Citrate => Isocitrate. Citrate <=> cis-Aconitate + H2O (R01325, EC 4.2.1.3). Catalysed by aconitate hydratase: 122713944, 122719437. Then: Isocitrate <=> cis-Aconitate + H2O (R01900, EC 4.2.1.3). Catalysed by aconitate hydratase: 122713944, 122719437. Alternatively: Citrate <=> Isocitrate (R01324, EC 4.2.1.3). Catalysed by aconitate hydratase: 122713944, 122719437.
(3) Isocitrate => 2-Oxoglutarate. Isocitrate + NADP+ <=> Oxalosuccinate + NADPH + H+ (R01899, EC 1.1.1.42). Catalysed by isocitrate dehydrogenase: Idh (122717847). Then: Oxalosuccinate <=> 2-Oxoglutarate + CO2 (R00268, EC 1.1.1.42). Catalysed by isocitrate dehydrogenase: Idh. Alternatively: Isocitrate + NADP+ <=> 2-Oxoglutarate + CO2 + NADPH + H+ (R00267, EC 1.1.1.42). Catalysed by isocitrate dehydrogenase: Idh. Alternatively: Isocitrate + NAD+ <=> 2-Oxoglutarate + CO2 + NADH + H+ (R00709, EC 1.1.1.41). Catalysed by isocitrate dehydrogenase (NAD+): Idh3b (122718397), Idh3a (122719138), Idh3g (122720901).

Serine biosynthesis, glycerate-3P => serine (module M00020, complete in this genome):
(1) 3-Phospho-D-glycerate <=> 3-Phosphonooxypyruvate. 3-Phospho-D-glycerate + NAD+ <=> 3-Phosphonooxypyruvate + NADH + H+ (R01513, EC 1.1.1.95). Catalysed by D-3-phosphoglycerate dehydrogenase / 2-oxoglutarate reductase: 122711418.
(2) 3-Phosphonooxypyruvate <=> O-Phospho-L-serine. O-Phospho-L-serine + 2-Oxoglutarate <=> 3-Phosphonooxypyruvate + L-Glutamate (R04173, EC 2.6.1.52). Catalysed by phosphoserine aminotransferase: 122720332.
(3) O-Phospho-L-serine => L-Serine. O-Phospho-L-serine + H2O <=> L-Serine + Orthophosphate (R00582, EC 3.1.3.3). Catalysed by phosphoserine phosphatase: aay (122710811).

Proline biosynthesis, glutamate => proline (module M00015, complete in this genome):
(1) L-Glutamate => L-Glutamyl 5-phosphate. ATP + L-Glutamate <=> ADP + L-Glutamyl 5-phosphate (R00239, EC 2.7.2.11). Catalysed by delta-1-pyrroline-5-carboxylate synthetase: P5CS (122720739).
(2) L-Glutamyl 5-phosphate => L-Glutamate 5-semialdehyde. L-Glutamate 5-semialdehyde + Orthophosphate + NADP+ <=> L-Glutamyl 5-phosphate + NADPH + H+ (R03313, EC 1.2.1.41). Catalysed by delta-1-pyrroline-5-carboxylate synthetase: P5CS.
(3) L-Glutamate 5-semialdehyde => (S)-1-Pyrroline-5-carboxylate. L-Glutamate 5-semialdehyde <=> (S)-1-Pyrroline-5-carboxylate + H2O (R03314). Non-enzymatic.
(4) (S)-1-Pyrroline-5-carboxylate => L-Proline. L-Proline + NADP+ <=> (S)-1-Pyrroline-5-carboxylate + NADPH + H+ (R01251, EC 1.5.1.2). Catalysed by pyrroline-5-carboxylate reductase: 122714699, P5cr (122720298).

Cysteine biosynthesis, homocysteine + serine => cysteine (module M00338, complete in this genome):
(1) L-Serine + L-Homocysteine => L-Cystathionine. L-Serine + L-Homocysteine <=> L-Cystathionine + H2O (R01290, EC 4.2.1.22). Catalysed by cystathionine beta-synthase: Cbs (122712463).
(2) L-Cystathionine => L-Cysteine. L-Cystathionine + H2O <=> L-Cysteine + Ammonia + 2-Oxobutanoate (R01001, EC 4.4.1.1). Catalysed by cystathionine gamma-lyase: Cth (122720850).

Urea cycle (module M00029, partly present):
(1) Ammonia => Carbamoyl phosphate. Reaction R00149. No gene is listed for this step.
(2) Carbamoyl phosphate + L-Ornithine => L-Citrulline. Reaction R01398. No gene is listed for this step.
(3) L-Citrulline + L-Aspartate => N-(L-Arginino)succinate. ATP + L-Citrulline + L-Aspartate <=> AMP + Diphosphate + N-(L-Arginino)succinate (R01954, EC 6.3.4.5). Catalysed by argininosuccinate synthase: Ass (122712305).
(4) N-(L-Arginino)succinate => L-Arginine + Fumarate. N-(L-Arginino)succinate <=> Fumarate + L-Arginine (R01086, EC 4.3.2.1). Catalysed by argininosuccinate lyase: Argl (122716766).
(5) L-Arginine => L-Ornithine + Urea. L-Arginine + H2O <=> L-Ornithine + Urea (R00551, EC 3.5.3.1). Catalysed by arginase: 122711956, arg (122711957).

Further reactions:
3-Methyl-2-oxobutanoic acid <=> L-Valine. L-Valine + 2-Oxoglutarate <=> 3-Methyl-2-oxobutanoic acid + L-Glutamate (R01214, EC 2.6.1.42). Catalysed by branched-chain amino acid aminotransferase: Bcat (122718700).
(S)-3-Methyl-2-oxopentanoic acid <=> L-Isoleucine. L-Isoleucine + 2-Oxoglutarate <=> (S)-3-Methyl-2-oxopentanoic acid + L-Glutamate (R02199, EC 2.6.1.42). Catalysed by branched-chain amino acid aminotransferase: Bcat.
L-Threonine => 2-Oxobutanoate. L-Threonine <=> 2-Oxobutanoate + Ammonia (R00996, EC 4.3.1.19). Catalysed by threonine dehydratase: Srr (122715349), 122715350.
L-Methionine => S-Adenosyl-L-methionine. Orthophosphate + Diphosphate + S-Adenosyl-L-methionine <=> ATP + L-Methionine + H2O (R00177, EC 2.5.1.6). Catalysed by S-adenosylmethionine synthetase: Sam-S (122719090).
N-Acetylornithine => L-Ornithine. N-Acetylornithine + H2O <=> Acetate + L-Ornithine (R00669, EC 3.5.1.14). Catalysed by aminoacylase: 122717031.
D-Fructose 6-phosphate <=> D-Fructose 1,6-bisphosphate. ATP + D-Fructose 6-phosphate <=> ADP + D-Fructose 1,6-bisphosphate (R00756, EC 2.7.1.11). Catalysed by 6-phosphofructokinase 1: Pfk (122711831).
D-Fructose 1,6-bisphosphate <=> D-Glyceraldehyde 3-phosphate. D-Fructose 1,6-bisphosphate <=> Glycerone phosphate + D-Glyceraldehyde 3-phosphate (R01068, EC 4.1.2.13). Catalysed by fructose-bisphosphate aldolase, class I: 122714274, Ald1 (122715264).
Phenylpyruvate => L-Phenylalanine. L-Phenylalanine + 2-Oxoglutarate <=> Phenylpyruvate + L-Glutamate (R00694, EC 2.6.1.1). Catalysed by aspartate aminotransferase, cytoplasmic: Got1 (122713719); aspartate aminotransferase, mitochondrial: Got2 (122720214).
3-(4-Hydroxyphenyl)pyruvate => L-Tyrosine. L-Tyrosine + 2-Oxoglutarate <=> 3-(4-Hydroxyphenyl)pyruvate + L-Glutamate (R00734, EC 2.6.1.1). Catalysed by aspartate aminotransferase, cytoplasmic: Got1; aspartate aminotransferase, mitochondrial: Got2.
D-Ribose 5-phosphate => 5-Phospho-alpha-D-ribose 1-diphosphate. ATP + D-Ribose 5-phosphate <=> AMP + 5-Phospho-alpha-D-ribose 1-diphosphate (R01049, EC 2.7.6.1). Catalysed by ribose-phosphate pyrophosphokinase: Prps (122716506).
Pyruvate => Oxaloacetate. ATP + Pyruvate + HCO3- <=> ADP + Orthophosphate + Oxaloacetate (R00344, EC 6.4.1.1). Catalysed by pyruvate carboxylase: PCB (122712193).
L-Aspartate <=> Oxaloacetate. L-Aspartate + 2-Oxoglutarate <=> Oxaloacetate + L-Glutamate (R00355, EC 2.6.1.1). Catalysed by aspartate aminotransferase, cytoplasmic: Got1; aspartate aminotransferase, mitochondrial: Got2.
L-Aspartate => L-Asparagine. ATP + L-Aspartate + L-Glutamine + H2O <=> AMP + Diphosphate + L-Asparagine + L-Glutamate (R00578, EC 6.3.5.4). Catalysed by asparagine synthase (glutamine-hydrolysing): AsnS (122719003).
L-Glutamate => L-Glutamine. ATP + L-Glutamate + Ammonia <=> ADP + Orthophosphate + L-Glutamine (R00253, EC 6.3.1.2). Catalysed by glutamine synthetase: Gs2 (122718976).
L-Threonine <=> Glycine. L-Threonine <=> Glycine + Acetaldehyde (R00751, EC 4.1.2.48). Catalysed by threonine aldolase: 122717332.
Glycine <=> L-Serine. 5,10-Methylenetetrahydrofolate + Glycine + H2O <=> Tetrahydrofolate + L-Serine (R00945, EC 2.1.2.1). Catalysed by glycine hydroxymethyltransferase: Shmt (122713631).
L-Serine => Pyruvate. L-Serine <=> Pyruvate + Ammonia (R00220, EC 4.3.1.19). Catalysed by threonine dehydratase: Srr, 122715350.
2-Oxoglutarate <=> L-Glutamate. L-Alanine + 2-Oxoglutarate <=> Pyruvate + L-Glutamate (R00258, EC 2.6.1.2). Catalysed by alanine transaminase: 122711538.
(S)-1-Pyrroline-5-carboxylate => L-Proline. L-Proline + NAD+ <=> (S)-1-Pyrroline-5-carboxylate + NADH + H+ (R01248, EC 1.5.1.2). Catalysed by pyrroline-5-carboxylate reductase: 122714699, P5cr.
L-Phenylalanine => L-Tyrosine. Tetrahydrobiopterin + L-Phenylalanine + Oxygen <=> Dihydrobiopterin + L-Tyrosine + H2O (R01795, EC 1.14.16.1). Catalysed by phenylalanine-4-hydroxylase: Hn (122715246).
L-Leucine <=> 4-Methyl-2-oxopentanoate. L-Leucine + 2-Oxoglutarate <=> 4-Methyl-2-oxopentanoate + L-Glutamate (R01090, EC 2.6.1.42). Catalysed by branched-chain amino acid aminotransferase: Bcat.

Other genes on the map:
122714169: glutamate synthase [NADH] isoform X1 [K00264; EC 1.4.1.14]

Modules complete in this genome:
Serine biosynthesis, glycerate-3P => serine (M00020)
Cysteine biosynthesis, homocysteine + serine => cysteine (M00338)
Citrate cycle, first carbon oxidation, oxaloacetate => 2-oxoglutarate (M00010)
Glycolysis, core module involving three-carbon compounds (M00002)
PRPP biosynthesis, ribose-5P => PRPP (M00005)
Pentose phosphate pathway, non-oxidative phase, fructose-6P => ribose-5P (M00007)
Proline biosynthesis, glutamate => proline (M00015)
